Glycerolipid metabolism in Lactiplantibacillus plantarum
Subsystem of Lactobacillus plantarum strain RI-266 (Tjmoutinho/Lactobacillus), a genome-scale metabolic model of Lactiplantibacillus plantarum. It holds 4 reactions and 9 genes.
The model file names no subsystems; reactions are grouped by the subsystem or pathway that their identifiers have in BiGG, VMH, KEGG or MetaCyc, so a group may be only a fragment of its pathway.

1. ATP:glycerol 3-phosphotransferase, EC 2.7.1.30
   ATP + Glycerol <-> ADP + H+ + Glycerol-3-phosphate  (cytosol)
   Genes: 1590_._371_._peg_._1076 or 1590_._371_._peg_._141

2. Glycerol:NAD+ oxidoreductase, EC 1.1.1.-, 1.1.1.1, 1.1.1.21
   NAD + Glycerol <-> NADH + H+ + D-Glyceraldehyde  (cytosol)
   Genes: 1590_._371_._peg_._1047 or 1590_._371_._peg_._1116 or 1590_._371_._peg_._1274 or 1590_._371_._peg_._2143 or 1590_._371_._peg_._2508

3. D-Glyceraldehyde:NAD+ oxidoreductase, EC 1.2.1.3
   H2O + NAD + D-Glyceraldehyde -> NADH + 2 H+ + Glycerate  (cytosol)
   Genes: 1590_._371_._peg_._3405

4. propane-1,3-diol:NAD+ 1-oxidoreductase, EC 1.1.1.202
   NAD + 1,3-Propanediol <-> NADH + H+ + 3-Hydroxypropanal  (cytosol)
   Genes: 1590_._371_._peg_._3081 or 1590_._371_._peg_._3081